Organism: Escherichia coli K-12 MG1655
Source: ECMDB

Reactions of these enzymes among the pathway's metabolites:
1. Dihydroxyacetone phosphate + Hydrogen Ion + NADPH => NADP + Glycerol 3-phosphate; enzyme: Glycerol-3-phosphate dehydrogenase [NAD(P)+] (gpsA)
2. DG(19:1(9Z)/18:1(9Z)/0:0) + Hydrogen Ion + Cytidine triphosphate => Pyrophosphate + CDP-DG(19:1(9Z)/18:1(9Z)); enzyme: Phosphatidate cytidylyltransferase (cdsA)
3. CDP-DG(19:1(9Z)/18:1(9Z)) + Glycerol 3-phosphate => Hydrogen Ion + Cytidine monophosphate + PGP(18:1(9Z)/18:1(9Z)); enzyme: CDP-diacylglycerol--glycerol-3-phosphate 3-phosphatidyltransferase (pgsA)

Proteins:
1-acyl-sn-glycerol-3-phosphate acyltransferase (plsC, b3018, P26647); Acyl carrier protein (acpP, b1094, P0A6A8); CDP-diacylglycerol--glycerol-3-phosphate 3-phosphatidyltransferase (pgsA, b1912, P0ABF8); CDP-diacylglycerol--serine O-phosphatidyltransferase (pssA, b2585, P23830); Cardiolipin synthase C (clsC, b1046, P75919); Glycerol-3-phosphate acyltransferase (plsB, b4041, P0A7A7); Glycerol-3-phosphate dehydrogenase [NAD(P)+] (gpsA, b3608, P0A6S7); Phosphatidate cytidylyltransferase (cdsA, b0175, P0ABG1)

Metabolites:
CDP-DG(19:1(9Z)/18:1(9Z)); CL(19:0cycv8c/16:0/17:0cycw7c/17:0cycw7c); Coenzyme A; Cytidine monophosphate; Cytidine triphosphate; DG(19:1(9Z)/18:1(9Z)/0:0); Dihydroxyacetone phosphate; Ethanolamine; Glycerol 3-phosphate; Hydrogen ion; L-Serine; LPA(18:1(9Z)/0:0); NADP; NADPH; Octadecenoyl-CoA (N-C18:1CoA); PE(17:0cycw7c/17:0cycw7c); PG(16:0/19:0cycw8c); PGP(18:1(9Z)/18:1(9Z)); PS(19:iso/18:1(9Z)); Pyrophosphate; Stearoyl-CoA

Pathway: phospholipid biosynthesis (CL(19:0cycv8c/16:0/17:0cycw7c/17:0cycw7c)) (PW001332)